One subsystem of SRR9205656.asm1 (Gibbons-Lab/2021_microbiome_course_data), a genome-scale metabolic model of an organism or community that the file does not name: 19 reactions and 16 genes.
The model file names no subsystems; reactions are grouped by the subsystem or pathway that their identifiers have in BiGG, VMH, KEGG or MetaCyc, so a group may be only a fragment of its pathway.

- Allantoate + H2O <-> (-)-Ureidoglycolate + Urea in the cytosol. Allantoate amidinohydrolase  reversible (EC 3.5.3.4), no gene assigned. Rhea 11016, 11017; KEGG R02422; MetaNetX MNXR95767.
- N-Formyl-L-glutamate + H2O -> Formate + L-Glutamate + H+ in the cytosol. N Formyl L glutamate amidohydrolase, no gene assigned.
- L-Glutamate + 3-(Imidazol-4-yl)-2-oxopropyl phosphate -> 2-Oxoglutarate + L-Histidinol phosphate in the cytosol. Histidinol-phosphate transaminase (EC 2.6.1.9), encoded by k141_41_131 or k141_88_62 or (k141_41_131 and k141_50_11). Rhea 23744, 23745; KEGG R03243; MetaNetX MNXR95852.
- H2O + L-Histidinol phosphate -> L-Histidinol + Phosphate in the cytosol. Histidinol-phosphatase (EC 3.1.3.15), encoded by k141_120_42 or k141_88_61. Rhea 14465, 14466; KEGG R03013; MetaNetX MNXR100642.
- H2O + L-Histidinol + 2 NAD+ -> 3 H+ + L-Histidine + 2 NADH in the cytosol. Histidinol dehydrogenase, cytosol (EC 1.1.1.23), encoded by k141_88_63. Rhea 20641, 20642; KEGG R01158; MetaNetX MNXR100587.
- L-Histidine -> Ammonium + Urocanate in the cytosol. Histidase r (EC 4.3.1.3), encoded by k141_112_15. Rhea 21232, 21233; KEGG R01168; MetaNetX MNXR100639.
- H2O + Urocanate -> 4-Imidazolone-5-propanoate in the cytosol. Urocanase (EC 4.2.1.49), encoded by k141_112_19. Rhea 13101, 13102; KEGG R02914; MetaNetX MNXR105150.
- 4-Imidazolone-5-propanoate + H2O -> N-Formimidoyl-L-glutamate in the cytosol. Imidazolonepropionase (EC 3.5.2.7), encoded by k141_112_17. Rhea 23660, 23661; KEGG R02288; MetaNetX MNXR100896.
- N-Formimidoyl-L-glutamate + 5,6,7,8-Tetrahydrofolate -> 5-Formiminotetrahydrofolate + L-Glutamate in the cytosol. Formimidoyltransferase cyclodeaminase (EC 2.1.2.5, 4.3.1.4), encoded by k141_112_18. Rhea 15097, 15098; KEGG R02287; MetaNetX MNXR100281.
- H2O + L-Histidinol + 2 NAD+ -> 3 H+ + L-Histidine + 2 NADH in the cytosol. Histidinol dehydrogenase (EC 1.1.1.23), encoded by k141_88_63. Rhea 20641, 20642; KEGG R01158; MetaNetX MNXR100587.
- L-Histidinol + NAD+ <-> H+ + L-histidinal + NADH in the cytosol. Histidinol dehydrogenase step (Histidinal forming), encoded by k141_88_63.
- H2O + L-histidinal + NAD+ -> 2 H+ + L-Histidine + NADH in the cytosol. Histidinol dehydrogenase (histidine forming), encoded by k141_88_63.
- ATP + Alpha-D-Ribose 5-phosphate <-> AMP + H+ + 5-Phospho-alpha-D-ribose 1-diphosphate in the cytosol. Phosphoribosylpyrophosphate synthetase (EC 2.7.6.1), encoded by k141_75_60. MetaNetX MNXR103215.
- ATP + 5-Phospho-alpha-D-ribose 1-diphosphate -> Diphosphate + 1-(5-Phosphoribosyl)-ATP in the cytosol. ATP phosphoribosyltransferase (EC 2.4.2.17), encoded by k141_88_64. Rhea 18473, 18474; KEGG R01071; MetaNetX MNXR96132.
- H2O + 1-(5-Phosphoribosyl)-ATP -> H+ + Diphosphate + 1-(5-Phosphoribosyl)-AMP in the cytosol. Phosphoribosyl-ATP pyrophosphatase (EC 3.6.1.31), encoded by k141_41_134 or k141_5_74 or k141_88_63. Rhea 22828, 22829; KEGG R04035; MetaNetX MNXR103155.
- H2O + 1-(5-Phosphoribosyl)-AMP -> 1-(5-Phosphoribosyl)-5-[(5-phosphoribosylamino)methylideneamino]imidazole-4-carboxamide in the cytosol. Phosphoribosyl-AMP cyclohydrolase (EC 3.5.4.19), encoded by k141_41_134 or k141_88_63. Rhea 20049, 20050; KEGG R04037; MetaNetX MNXR103154.
- 1-(5-Phosphoribosyl)-5-[(5-phosphoribosylamino)methylideneamino]imidazole-4-carboxamide <-> 5-[(5-phospho-1-deoxyribulos-1-ylamino)methylideneamino]-1-(5-phosphoribosyl)imidazole-4-carboxamide in the cytosol. 1-(5-phosphoribosyl)-5-[(5-phosphoribosylamino)methylideneamino)imidazole-4-carboxamide isomerase (EC 5.3.1.16), encoded by k141_41_132. Rhea 15469, 15470; KEGG R04640; MetaNetX MNXR103169.
- L-Glutamine + 5-[(5-phospho-1-deoxyribulos-1-ylamino)methylideneamino]-1-(5-phosphoribosyl)imidazole-4-carboxamide -> 5-Amino-1-(5-Phospho-D-ribosyl)imidazole-4-carboxamide + D-erythro-1-(Imidazol-4-yl)glycerol 3-phosphate + L-Glutamate + H+ in the cytosol. Imidazole-glycerol-3-phosphate synthase (EC 2.4.2.-, 4.1.3.-), encoded by k141_41_131 or k141_41_133 or (k141_41_131 and k141_41_133). Rhea 24793, 24794; KEGG R04558; MetaNetX MNXR100811.
- D-erythro-1-(Imidazol-4-yl)glycerol 3-phosphate -> H2O + 3-(Imidazol-4-yl)-2-oxopropyl phosphate in the cytosol. Imidazoleglycerol-phosphate dehydratase (EC 4.2.1.19), encoded by k141_88_61. Rhea 11040, 11041; KEGG R03457; MetaNetX MNXR100813.

Subsystem: Histidine metabolism